Cardiolipin Biosynthesis CL(18:1(9Z)/20:4(5Z,8Z,11Z,14Z)/22:5(7Z,10Z,13Z,16Z,19Z)/14:0) (SMP0215694)

Organism: Homo sapiens
Category: Metabolite Pathway / Metabolic

Description:
Cardiolipin (CL) is an important component of the inner mitochondrial membrane where it constitutes about 20% of the total lipid composition. It is essential for the optimal function of numerous enzymes that are involved in mitochondrial energy metabolism (Wikipedia). Cardiolipin biosynthesis occurs mainly in the mitochondria, but there also exists an alternative synthesis route for CDP-diacylglycerol that takes place in the endoplasmic reticulum. This second route may supplement this pathway. All membrane-localized enzymes are coloured dark green in the image. First, dihydroxyacetone phosphate (or glycerone phosphate) from glycolysis is used by the cytosolic enzyme glycerol-3-phosphate dehydrogenase [NAD(+)] to synthesize sn-glycerol 3-phosphate. Second, the mitochondrial outer membrane enzyme glycerol-3-phosphate acyltransferase esterifies an acyl-group to the sn-1 position of sn-glycerol 3-phosphate to form 1-acyl-sn-glycerol 3-phosphate (lysophosphatidic acid or LPA). Third, the enzyme 1-acyl-sn-glycerol-3-phosphate acyltransferase converts LPA into phosphatidic acid (PA or 1,2-diacyl-sn-glycerol 3-phosphate) by esterifying an acyl-group to the sn-2 position of the glycerol backbone. PA is then transferred to the inner mitochondrial membrane to continue cardiolipin synthesis. Fourth, magnesium-dependent phosphatidate cytidylyltransferase catalyzes the conversion of PA into CDP-diacylglycerol. Fifth, CDP-diacylglycerol--glycerol-3-phosphate 3-phosphatidyltransferase synthesizes phosphatidylglycerophosphate (PGP). Sixth, phosphatidylglycerophosphatase and protein-tyrosine phosphatase dephosphorylates PGP to form phosphatidylglycerol (PG). Last, cardiolipin synthase catalyzes the synthesis of cardiolipin by transferring a phosphatidyl group from a second CDP-diacylglycerol to PG. It requires a divalent metal cation cofactor.

Reactions among these elements:
1. Dihydroxyacetone phosphate + NADH => Glycerol 3-phosphate + NAD; catalyst: Glycerol-3-phosphate dehydrogenase [NAD(+)], cytoplasmic (GPD1)
2. Oleoyl-CoA + Glycerol 3-phosphate => Coenzyme A + LysoPA(18:1(9Z)/0:0); catalyst: Glycerol-3-phosphate acyltransferase (GPAM), glycerol-3-phosphate acyltransferase
3. LysoPA(18:1(9Z)/0:0) + Arachidonyl-CoA => PA(18:1(9Z)/20:4(5Z,8Z,11Z,14Z)) + Coenzyme A; catalyst: 1-Acyl-sn-glycerol-3-phosphate acyltransferase epsilon (AGPAT5)
4. Cytidine triphosphate + PA(18:1(9Z)/20:4(5Z,8Z,11Z,14Z)) => Pyrophosphate + CDP-DG(18:1(9Z)/20:4(5Z,8Z,11Z,14Z)); catalyst: Phosphatidate cytidylyltransferase 2 (CDS2)
5. CDP-DG(18:1(9Z)/20:4(5Z,8Z,11Z,14Z)) + Glycerol 3-phosphate => PGP(18:1(9Z)/20:4(5Z,8Z,11Z,14Z)) + Cytidine monophosphate; catalyst: CDP-diacylglycerol--glycerol-3-phosphate 3-phosphatidyltransferase, mitochondrial (PGS1)

Proteins:
Glycerol-3-phosphate dehydrogenase [NAD(+)], cytoplasmic (GPD1, P21695); 1-Acyl-sn-glycerol-3-phosphate acyltransferase epsilon (AGPAT5, Q9NUQ2); Phosphatidate cytidylyltransferase 2 (CDS2, O95674); CDP-diacylglycerol--glycerol-3-phosphate 3-phosphatidyltransferase, mitochondrial (PGS1, Q32NB8); Phosphatidylglycerophosphatase and protein-tyrosine phosphatase 1 (PTPMT1, Q8WUK0); Cardiolipin synthase (CRLS1, Q9UJA2); Glycerol-3-phosphate acyltransferase

Genes in the diagram:
GPAM

Metabolites:
Arachidonyl-CoA; CDP-DG(18:1(9Z)/20:4(5Z,8Z,11Z,14Z)); Coenzyme A; Cytidine monophosphate; Cytidine triphosphate; Dihydroxyacetone phosphate; Glycerol 3-phosphate; Hydrogen Ion; LysoPA(18:1(9Z)/0:0); NAD; NADH; Oleoyl-CoA; PA(18:1(9Z)/20:4(5Z,8Z,11Z,14Z)); PG(16:0/16:0); PGP(18:1(9Z)/20:4(5Z,8Z,11Z,14Z)); Phosphate; Pyrophosphate; Water

References:
PMID 16678169, PMID 21173190, PMID 22409430, PMID 18238778, PMID 16460752, PMID 24549054, PMID 7772607, PMID 14702039, PMID 17974005